Cardiolipin Biosynthesis CL(16:0/21:0/22:0/22:0) (SMP0207753)

Organism: Homo sapiens
Category: Metabolite Pathway / Metabolic

Summary:
Cardiolipin (CL) is an important component of the inner mitochondrial membrane where it constitutes about 20% of the total lipid composition. It is essential for the optimal function of numerous enzymes that are involved in mitochondrial energy metabolism (Wikipedia). Cardiolipin biosynthesis occurs mainly in the mitochondria, but there also exists an alternative synthesis route for CDP-diacylglycerol that takes place in the endoplasmic reticulum. This second route may supplement this pathway. All membrane-localized enzymes are coloured dark green in the image. First, dihydroxyacetone phosphate (or glycerone phosphate) from glycolysis is used by the cytosolic enzyme glycerol-3-phosphate dehydrogenase [NAD(+)] to synthesize sn-glycerol 3-phosphate. Second, the mitochondrial outer membrane enzyme glycerol-3-phosphate acyltransferase esterifies an acyl-group to the sn-1 position of sn-glycerol 3-phosphate to form 1-acyl-sn-glycerol 3-phosphate (lysophosphatidic acid or LPA). Third, the enzyme 1-acyl-sn-glycerol-3-phosphate acyltransferase converts LPA into phosphatidic acid (PA or 1,2-diacyl-sn-glycerol 3-phosphate) by esterifying an acyl-group to the sn-2 position of the glycerol backbone. PA is then transferred to the inner mitochondrial membrane to continue cardiolipin synthesis. Fourth, magnesium-dependent phosphatidate cytidylyltransferase catalyzes the conversion of PA into CDP-diacylglycerol. Fifth, CDP-diacylglycerol--glycerol-3-phosphate 3-phosphatidyltransferase synthesizes phosphatidylglycerophosphate (PGP). Sixth, phosphatidylglycerophosphatase and protein-tyrosine phosphatase dephosphorylates PGP to form phosphatidylglycerol (PG). Last, cardiolipin synthase catalyzes the synthesis of cardiolipin by transferring a phosphatidyl group from a second CDP-diacylglycerol to PG. It requires a divalent metal cation cofactor.

Proteins:
Glycerol-3-phosphate dehydrogenase [NAD(+)], cytoplasmic (GPD1, P21695); 1-Acyl-sn-glycerol-3-phosphate acyltransferase epsilon (AGPAT5, Q9NUQ2); Phosphatidate cytidylyltransferase 2 (CDS2, O95674); CDP-diacylglycerol--glycerol-3-phosphate 3-phosphatidyltransferase, mitochondrial (PGS1, Q32NB8); Phosphatidylglycerophosphatase and protein-tyrosine phosphatase 1 (PTPMT1, Q8WUK0); Cardiolipin synthase (CRLS1, Q9UJA2); Glycerol-3-phosphate acyltransferase

Genes in the diagram:
GPAM

Metabolites:
CDP-DG(22:0/22:0); Coenzyme A; Cytidine monophosphate; Cytidine triphosphate; Dihydroxyacetone phosphate; Glycerol 3-phosphate; Heneicosanoyl-CoA; Hydrogen Ion; LysoPA(16:0/0:0); NAD; NADH; PG(16:0/16:0); Phosphate; Pyrophosphate; Water

Reactions among these elements:
1. Dihydroxyacetone phosphate + NADH => Glycerol 3-phosphate + NAD; enzyme: Glycerol-3-phosphate dehydrogenase [NAD(+)], cytoplasmic (GPD1)

References:
PMID 16678169, PMID 21173190, PMID 22409430, PMID 18238778, PMID 16460752, PMID 24549054, PMID 7772607, PMID 14702039, PMID 17974005